Ubiquinone and other terpenoid-quinone biosynthesis in Dyadobacter fermentans DSM 18053
Subsystem of KBase model GCF_000023125.1, a genome-scale metabolic model of Dyadobacter fermentans DSM 18053. It holds 16 reactions and 11 genes.
The model file names no subsystems; reactions are grouped by the subsystem or pathway that their identifiers have in BiGG, VMH, KEGG or MetaCyc, so a group may be only a fragment of its pathway.

1. L-Tyrosine:2-oxoglutarate aminotransferase, EC 2.6.1.1, 2.6.1.5, 2.6.1.57
   2-Oxoglutarate + L-Tyrosine ⇌ L-Glutamate + p-hydroxyphenylpyruvate  (cytosol)
   Genes: (DFER_RS15545 and DFER_RS18475 and DFER_RS14005 and DFER_RS11005) or DFER_RS15545 or DFER_RS05615

2. 4-Hydroxyphenylpyruvate:oxygen oxidoreductase (hydroxylating,decarboxylating), EC 1.13.11.27
   O2 + p-hydroxyphenylpyruvate ⇌ CO2 + Homogentisate  (cytosol)
   Genes: DFER_RS10375

3. Chorismate hydroxymutase, EC 5.4.4.2, 5.4.99.6
   Chorismate ⇌ Isochorismate  (cytosol)
   Genes: DFER_RS25600

4. 2-succinyl-5-enolpyruvyl-6-hydroxy-3-cyclohexene-1-carboxylate synthase, EC 2.2.1.9
   2-Oxoglutarate + H+ + Isochorismate → CO2 + 2-Succinyl-5-enolpyruvyl-6-hydroxy-3-cyclohexene-1-carboxylate  (cytosol)
   Genes: DFER_RS05195

5. 2-succinyl-6-hydroxy-2,4-cyclohexadiene-1-carboxylate synthase, EC 4.2.99.20
   2-Succinyl-5-enolpyruvyl-6-hydroxy-3-cyclohexene-1-carboxylate → Pyruvate + SHCHC  (cytosol)

6. (1R,6R)-6-hydroxy-2-succinylcyclohexa-2,4-diene-1-carboxylate hydrolyase (2-succinylbenzoate-forming), EC 4.2.1.113
   SHCHC → H2O + Succinylbenzoate  (cytosol)
   Genes: DFER_RS11695

7. O-Succinylbenzoate:CoA ligase (AMP-forming), EC 6.2.1.26
   ATP + CoA + Succinylbenzoate → PPi + AMP + H+ + Succinylbenzoyl-CoA  (cytosol)
   Genes: DFER_RS05995

8. O-Succinylbenzoyl-CoA 1,4-dihydroxy-2-naphthoate-lyase, EC 4.1.3.36
   Succinylbenzoyl-CoA → CoA + 1-4-Dihydroxy-2-naphthoate  (cytosol)
   Genes: DFER_RS06000

9. 4-(2-carboxyphenyl)-4-oxobutanoyl-CoA dehydratase (cyclizing), EC 4.1.3.36
   H+ + Succinylbenzoyl-CoA → H2O + 1,4-Dihydroxy-2-naphthoyl-CoA  (cytosol)
   Genes: DFER_RS06000

10. chorismate pyruvate-lyase (4-hydroxybenzoate-forming), EC 4.1.3.40
   Chorismate → Pyruvate + 4-Hydroxybenzoate  (cytosol)

11. all-trans-octaprenyl-diphosphate:4-hydroxybenzoate 3-octaprenyltransferase, EC 2.5.1.-, 2.5.1.39
   4-Hydroxybenzoate + Farnesylfarnesylgeraniol → PPi + H+ + 3-Octaprenyl-4-hydroxybenzoate  (cytosol)

12. 3-octaprenyl-4-hydroxybenzoate carboxy-lyase, EC 4.1.1.-
   H+ + 3-Octaprenyl-4-hydroxybenzoate → CO2 + 2-Octaprenylphenol  (cytosol)

13. rxn03397_c0, EC 2.1.1.201
   S-Adenosyl-L-methionine + 2-Octaprenyl-6-methoxy-1,4-benzoquinone → S-Adenosyl-homocysteine + H+ + 2-Octaprenyl-3-methyl-6-methoxy-1,4-benzoquinone  (cytosol)

14. 2-Octaprenyl-3-methyl-6-methoxy-1,4-benzoquinone ,NADPH2:oxygen oxidoreductase, EC 1.14.13.-
   NADPH + O2 + H+ + 2-Octaprenyl-3-methyl-6-methoxy-1,4-benzoquinone → H2O + NADP + 2-Octaprenyl-3-methyl-5-hydroxy-6-methoxy-1,4-benzoquinone  (cytosol)

15. 3-demethylubiquinone-9 3-o-methyltransferase, EC 2.1.1.64
   S-Adenosyl-L-methionine + 2-Octaprenyl-3-methyl-5-hydroxy-6-methoxy-1,4-benzoquinone → S-Adenosyl-homocysteine + H+ + Ubiquinone-8  (cytosol)

16. S-adenosyl-L-methionine:3-(all-trans-octaprenyl)benzene-1,2-diol 2-O-methyltransferase, EC 2.1.1.222
   S-Adenosyl-L-methionine + 2-Octaprenyl-6-hydroxyphenol → S-Adenosyl-homocysteine + H+ + 2-Octaprenyl-6-methoxyphenol  (cytosol)